Propanoate metabolism - Nitratidesulfovibrio vulgaris DP4
KEGG pathway dvl00640
Organism: Nitratidesulfovibrio vulgaris DP4 (Prokaryotes > Bacteria > Thermodesulfobacteriota > Nitratidesulfovibrio)
Genes are placed on KEGG's reference pathway by orthology. The organism may not use every step.
Class: Metabolism > Carbohydrate metabolism

[Reactions]
(Z)-But-2-ene-1,2,3-tricarboxylate <=> (2S,3R)-3-Hydroxybutane-1,2,3-tricarboxylate. (2S,3R)-3-Hydroxybutane-1,2,3-tricarboxylate <=> (Z)-But-2-ene-1,2,3-tricarboxylate + H2O (R04425, EC 4.2.1.99). Catalysed by aconitate hydratase A / 2-methylisocitrate dehydratase: Dvul_1930.
Propanoyl-CoA <=> Propionyladenylate. Propionyladenylate + CoA <=> AMP + Propanoyl-CoA (R00926, EC 6.2.1.1). Catalysed by acetyl-CoA synthetase: Dvul_0401, Dvul_0993, Dvul_2222.
Propionyladenylate <=> Propanoate. ATP + Propanoate <=> Diphosphate + Propionyladenylate (R01354, EC 6.2.1.1). Catalysed by acetyl-CoA synthetase: Dvul_0401, Dvul_0993, Dvul_2222.
Propanoyl phosphate <=> Propanoyl-CoA. Propanoyl-CoA + Orthophosphate <=> Propanoyl phosphate + CoA (R00921, EC 2.3.1.8). Catalysed by phosphate acetyltransferase: Dvul_0344.
Enzyme N6-(dihydrolipoyl)lysine => Enzyme N6-(lipoyl)lysine. Enzyme N6-(dihydrolipoyl)lysine + NAD+ <=> Enzyme N6-(lipoyl)lysine + NADH + H+ (R07618, EC 1.8.1.4). Catalysed by dihydrolipoyl dehydrogenase: Dvul_1653.
Propanoate <=> Propanoyl phosphate. ATP + Propanoate <=> ADP + Propanoyl phosphate (R01353, EC 2.7.2.1). Catalysed by acetate kinase: Dvul_0343.
Acetyl-CoA => Malonyl-CoA. ATP + Acetyl-CoA + HCO3- <=> ADP + Orthophosphate + Malonyl-CoA (R00742, EC 6.4.1.2). Catalysed by acetyl-CoA carboxylase carboxyl transferase subunit alpha: Dvul_1016.
Succinate <=> Succinyl-CoA. ATP + Succinate + CoA <=> ADP + Orthophosphate + Succinyl-CoA (R00405, EC 6.2.1.5). Catalysed by succinyl-CoA synthetase alpha subunit: Dvul_1095.
2-Hydroxybutanoic acid <=> 2-Oxobutanoate. 2-Hydroxybutanoic acid + NAD+ <=> 2-Oxobutanoate + NADH + H+ (R01000, EC 1.1.1.27). Catalysed by L-lactate dehydrogenase: Dvul_2352.
Methylglyoxal => Hydroxyacetone. Methylglyoxal + NADPH + H+ <=> Hydroxyacetone + NADP+ (R02528, EC 1.1.1.-). Catalysed by NADP-dependent alcohol dehydrogenase: Dvul_1035.
